P1_A2 (Mvgnu/glyclact): Pyruvate metabolism
Organism: an organism or community that the file does not name
18 reactions and 35 genes.
The model file names no subsystems; reactions are grouped by the subsystem or pathway that their identifiers have in BiGG, VMH, KEGG or MetaCyc, so a group may be only a fragment of its pathway.

- Acetate + ATP ⇌ Acetyl phosphate + ADP in the cytosol. Acetate kinase (EC 2.7.2.1, 2.7.2.15), encoded by AJJDEDNH_00556 or AJJDEDNH_02495 or AJJDEDNH_03056.
- Acetyl-CoA + Phosphate ⇌ Acetyl phosphate + Coenzyme A in the cytosol. Phosphotransacetylase (EC 2.3.1.8), encoded by AJJDEDNH_02496 or AJJDEDNH_03867.
- Acetate + ATP + Coenzyme A → Acetyl-CoA + AMP + Diphosphate in the cytosol. Acetyl-CoA synthetase (EC 6.2.1.1), encoded by AJJDEDNH_04360.
- Acetaldehyde + Coenzyme A + Nicotinamide adenine dinucleotide ⇌ Acetyl-CoA + H+ + Nicotinamide adenine dinucleotide - reduced in the cytosol. Acetaldehyde dehydrogenase (acetylating) (EC 1.2.1.10), encoded by AJJDEDNH_01044 or AJJDEDNH_02891 or AJJDEDNH_03864 or AJJDEDNH_04497.
- Ethanol + Nicotinamide adenine dinucleotide ⇌ Acetaldehyde + H+ + Nicotinamide adenine dinucleotide - reduced in the cytosol. Alcohol dehydrogenase (ethanol) (EC 1.1.1.1, 1.1.1.71), encoded by AJJDEDNH_02755 or AJJDEDNH_02891 or AJJDEDNH_03862 or AJJDEDNH_04238 or AJJDEDNH_04497.
- Acetol cytosol + H+ + Nicotinamide adenine dinucleotide phosphate - reduced → (S)-Propane-1,2-diol + Nicotinamide adenine dinucleotide phosphate in the cytosol. Aldose reductase (acetol), encoded by AJJDEDNH_03515.
- Flavin adenine dinucleotide oxidized + L-Malate → Flavin adenine dinucleotide reduced + Oxaloacetate in the cytosol. (S)-Malate:(acceptor) oxidoreductase (EC 1.1.5.4), encoded by AJJDEDNH_02419.
- H+ + Oxaloacetate → CO2 + Pyruvate in the cytosol. Oxaloacetate decarboxylase (EC 1.1.1.38, 1.1.1.40, 4.1.1.3), encoded by AJJDEDNH_00555.
- D-3-Amino-isobutanoate + Pyruvate ⇌ 2-Methyl-3-oxopropanoate + L-Alanine in the cytosol. D3AIBT, no gene assigned.
- D-Lactate + Nicotinamide adenine dinucleotide ⇌ H+ + Nicotinamide adenine dinucleotide - reduced + Pyruvate in the cytosol. D-lactate dehydrogenase (EC 1.1.1.28), encoded by AJJDEDNH_02332 or AJJDEDNH_02778.
- Coenzyme A + Pyruvate → Acetyl-CoA + Formate in the cytosol. Pyruvate formate lyase (EC 2.3.1.54), encoded by AJJDEDNH_01603 or (AJJDEDNH_00197 and AJJDEDNH_00198) or (AJJDEDNH_00304 and AJJDEDNH_00305) or (AJJDEDNH_00304 and AJJDEDNH_03055) or (AJJDEDNH_00304 and AJJDEDNH_03990) or (AJJDEDNH_04177 and AJJDEDNH_04178) or (AJJDEDNH_00304 and AJJDEDNH_00305 and AJJDEDNH_03990).
- Coenzyme A + Flavodoxin (oxidized) - obsolete + H+ + Pyruvate → Acetyl-CoA + CO2 + Flavodoxin (reduced) - obsolete in the cytosol. Pyruvate flavodoxin oxidoreductase (EC 1.2.7.-, 1.2.7.1), encoded by (AJJDEDNH_00025 and AJJDEDNH_02781) or (AJJDEDNH_02781 and AJJDEDNH_04088).
- H+ + Pyruvate → Acetaldehyde + CO2 in the cytosol. Pyruvate decarboxylase (EC 4.1.1.1), encoded by AJJDEDNH_02565.
- ATP [cytosol] + H2O [cytosol] + Sodium [cytosol] → ADP [cytosol] + H+ [cytosol] + Sodium [extracellular space] + Phosphate [cytosol]. Sodium transport out via ABC system (EC 3.6.3.15, 3.6.3.7), encoded by AJJDEDNH_02113.
- Reduced glutathione + Methylglyoxal → (R)-S-Lactoylglutathione in the cytosol. GLYCS_I, encoded by AJJDEDNH_00330.
- H2O + (R)-S-Lactoylglutathione → Reduced glutathione + H+ + L-Lactate in the cytosol. GLYCS_II, encoded by AJJDEDNH_01099.
- Reduced glutathione + H+ + Methylglyoxal → S-lactoyl-glutathione in the cytosol. MLG, encoded by AJJDEDNH_04513.
- H2O + S-lactoyl-glutathione → Reduced glutathione + 2 H+ + D-Lactate in the cytosol. SLGH, encoded by AJJDEDNH_00330.

Genes: AJJDEDNH_01044, AJJDEDNH_02891, AJJDEDNH_03864, AJJDEDNH_04497, AJJDEDNH_00556, AJJDEDNH_02495, AJJDEDNH_03056, AJJDEDNH_04360, AJJDEDNH_02755, AJJDEDNH_03862, AJJDEDNH_04238, AJJDEDNH_03515, AJJDEDNH_02419, AJJDEDNH_00330, AJJDEDNH_01099, AJJDEDNH_02332, AJJDEDNH_02778, AJJDEDNH_04513, AJJDEDNH_02113, AJJDEDNH_00555, AJJDEDNH_01603, AJJDEDNH_00197, AJJDEDNH_00198, AJJDEDNH_00304, AJJDEDNH_00305, AJJDEDNH_03055, AJJDEDNH_03990, AJJDEDNH_04177, AJJDEDNH_04178, AJJDEDNH_00025, AJJDEDNH_02781, AJJDEDNH_04088, AJJDEDNH_02496, AJJDEDNH_03867, AJJDEDNH_02565